Lactobacillus plantarum strain LP3 (Tjmoutinho/Lactobacillus): Pyruvate metabolism
Organism: Lactiplantibacillus plantarum
9 reactions and 18 genes.
The model file names no subsystems; reactions are grouped by the subsystem or pathway that their identifiers have in BiGG, VMH, KEGG or MetaCyc, so a group may be only a fragment of its pathway.

1. (R)-Lactate:ferricytochrome-c 2-oxidoreductase, EC 1.1.2.4
   2 Cytochrome c3+ + D-Lactate <-> Pyruvate + 2 H+ + 2 Cytochrome c2+  (cytosol)
   Genes: 1590_._548_._peg_._1766 or 1590_._548_._peg_._736

2. Pyruvate:oxygen 2-oxidoreductase (phosphorylating), EC 1.2.3.3
   O2 + Phosphate + Pyruvate + H+ -> CO2 + H2O2 + Acetylphosphate  (cytosol)
   Genes: 1590_._548_._peg_._2290 or 1590_._548_._peg_._3079 or 1590_._548_._peg_._3081 or 1590_._548_._peg_._716 or 1590_._548_._peg_._718

3. ATP:pyruvate,water phosphotransferase, EC 2.7.9.2
   H2O + ATP + Pyruvate -> Phosphate + AMP + Phosphoenolpyruvate + 3 H+  (cytosol)
   Genes: 1590_._548_._peg_._1646

4. (R)-Lactate:NAD+ oxidoreductase, EC 1.1.1.28
   NAD + D-Lactate <-> NADH + Pyruvate + H+  (cytosol)
   Genes: (1590_._548_._peg_._1766 or 1590_._548_._peg_._736) or (1590_._548_._peg_._1766 or 1590_._548_._peg_._736)

5. (S)-Lactate:ferricytochrome-c 2-oxidoreductase, EC 1.1.2.3
   2 Cytochrome c3+ + L-Lactate <-> Pyruvate + 2 H+ + 2 Cytochrome c2+  (cytosol)
   Genes: 1590_._548_._peg_._1080 or 1590_._548_._peg_._2072 or 1590_._548_._peg_._322 or 1590_._548_._peg_._476 or 1590_._548_._peg_._932

6. Acetyl-CoA:formate C-acetyltransferase, EC 2.3.1.54
   Acetyl-CoA + Formate <-> CoA + Pyruvate  (cytosol)
   Genes: 1590_._548_._peg_._2882 or 1590_._548_._peg_._2883

7. oxaloacetate carboxy-lyase (pyruvate-forming), EC 1.1.1.38, 1.1.1.40, 4.1.1.112
   Oxaloacetate + H+ -> CO2 + Pyruvate  (cytosol)
   Genes: 1590_._548_._peg_._1498

8. (S)-malate:NAD+ oxidoreductase (decarboxylating), EC 1.1.1.38, 1.1.1.39
   NAD + L-Malate -> NADH + CO2 + Pyruvate  (cytosol)
   Genes: 1590_._548_._peg_._953

9. (S)-Malate:NADP+ oxidoreductase(oxaloacetate-decarboxylating), EC 1.1.1.40
   NADP + L-Malate -> NADPH + CO2 + Pyruvate  (cytosol)
   Genes: 1590_._548_._peg_._935

Genes: 1590_._548_._peg_._2290, 1590_._548_._peg_._3079, 1590_._548_._peg_._3081, 1590_._548_._peg_._716, 1590_._548_._peg_._718, 1590_._548_._peg_._1766, 1590_._548_._peg_._736, 1590_._548_._peg_._1646, 1590_._548_._peg_._1498, 1590_._548_._peg_._1080, 1590_._548_._peg_._2072, 1590_._548_._peg_._322, 1590_._548_._peg_._476, 1590_._548_._peg_._932, 1590_._548_._peg_._953, 1590_._548_._peg_._935, 1590_._548_._peg_._2882, 1590_._548_._peg_._2883